Pathway: Fatty acid metabolism - Actinomyces weissii
KEGG pathway awe01212
Organism: Actinomyces weissii (Prokaryotes > Bacteria > Actinomycetota > Actinomyces)
Genes are placed on KEGG's reference pathway by orthology. The organism may not use every step.
Class: Pathway map

Fatty acid biosynthesis, elongation (module M00083, complete in this genome):
(1) Acetyl-[acyl-carrier protein] + Malonyl-[acyl-carrier protein] => Acetoacetyl-[acp]. Acetyl-[acyl-carrier protein] + Malonyl-[acyl-carrier protein] <=> Acetoacetyl-[acp] + CO2 + Acyl-carrier protein (R04355, EC 2.3.1.179, 2.3.1.-). Catalysed by 3-oxoacyl-[acyl-carrier-protein] synthase II: JG540_04555; fatty acid synthase, bacteria type: JG540_05165.
(2) Acetoacetyl-[acp] => (3R)-3-Hydroxybutanoyl-[acyl-carrier protein]. (3R)-3-Hydroxybutanoyl-[acyl-carrier protein] + NADP+ <=> Acetoacetyl-[acp] + NADPH + H+ (R04533, EC 1.1.1.100, 2.3.1.-). Catalysed by 3-oxoacyl-[acyl-carrier protein] reductase: fabG (JG540_06060); fatty acid synthase, bacteria type: JG540_05165.
(3) (3R)-3-Hydroxybutanoyl-[acyl-carrier protein] => But-2-enoyl-[acyl-carrier protein]. (3R)-3-Hydroxybutanoyl-[acyl-carrier protein] <=> But-2-enoyl-[acyl-carrier protein] + H2O (R04428, EC 2.3.1.-). Catalysed by fatty acid synthase, bacteria type: JG540_05165.
(4) But-2-enoyl-[acyl-carrier protein] => Butyryl-[acp]. Butyryl-[acp] + NAD+ <=> But-2-enoyl-[acyl-carrier protein] + NADH + H+ (R04429, EC 2.3.1.-). Catalysed by fatty acid synthase, bacteria type: JG540_05165.
(5) Butyryl-[acp] + Malonyl-[acyl-carrier protein] => 3-Oxohexanoyl-[acp]. Butyryl-[acp] + Malonyl-[acyl-carrier protein] <=> 3-Oxohexanoyl-[acp] + CO2 + Acyl-carrier protein (R04952, EC 2.3.1.179, 2.3.1.-). Catalysed by 3-oxoacyl-[acyl-carrier-protein] synthase II: JG540_04555; fatty acid synthase, bacteria type: JG540_05165.
(6) 3-Oxohexanoyl-[acp] => (3R)-3-Hydroxyhexanoyl-[acyl-carrier protein]. (3R)-3-Hydroxyhexanoyl-[acyl-carrier protein] + NADP+ <=> 3-Oxohexanoyl-[acp] + NADPH + H+ (R04953, EC 1.1.1.100, 2.3.1.-). Catalysed by 3-oxoacyl-[acyl-carrier protein] reductase: fabG; fatty acid synthase, bacteria type: JG540_05165.
(7) (3R)-3-Hydroxyhexanoyl-[acyl-carrier protein] => trans-Hex-2-enoyl-[acp]. (3R)-3-Hydroxyhexanoyl-[acyl-carrier protein] <=> trans-Hex-2-enoyl-[acp] + H2O (R04954, EC 2.3.1.-). Catalysed by fatty acid synthase, bacteria type: JG540_05165.
(8) trans-Hex-2-enoyl-[acp] => Hexanoyl-[acp]. Hexanoyl-[acp] + NAD+ <=> trans-Hex-2-enoyl-[acp] + NADH + H+ (R04955, EC 2.3.1.-). Catalysed by fatty acid synthase, bacteria type: JG540_05165.
(9) Hexanoyl-[acp] + Malonyl-[acyl-carrier protein] => 3-Oxooctanoyl-[acp]. Hexanoyl-[acp] + Malonyl-[acyl-carrier protein] <=> 3-Oxooctanoyl-[acp] + CO2 + Acyl-carrier protein (R04957, EC 2.3.1.179, 2.3.1.-). Catalysed by 3-oxoacyl-[acyl-carrier-protein] synthase II: JG540_04555; fatty acid synthase, bacteria type: JG540_05165.
(10) 3-Oxooctanoyl-[acp] => (3R)-3-Hydroxyoctanoyl-[acyl-carrier protein]. (3R)-3-Hydroxyoctanoyl-[acyl-carrier protein] + NADP+ <=> 3-Oxooctanoyl-[acp] + NADPH + H+ (R04536, EC 1.1.1.100, 2.3.1.-). Catalysed by 3-oxoacyl-[acyl-carrier protein] reductase: fabG; fatty acid synthase, bacteria type: JG540_05165.
(11) (3R)-3-Hydroxyoctanoyl-[acyl-carrier protein] => trans-Oct-2-enoyl-[acp]. (3R)-3-Hydroxyoctanoyl-[acyl-carrier protein] <=> trans-Oct-2-enoyl-[acp] + H2O (R04537, EC 2.3.1.-). Catalysed by fatty acid synthase, bacteria type: JG540_05165.
(12) trans-Oct-2-enoyl-[acp] => Octanoyl-[acp]. Octanoyl-[acp] + NAD+ <=> trans-Oct-2-enoyl-[acp] + NADH + H+ (R04958, EC 2.3.1.-). Catalysed by fatty acid synthase, bacteria type: JG540_05165.
(13) Octanoyl-[acp] + Malonyl-[acyl-carrier protein] => 3-Oxodecanoyl-[acp]. Octanoyl-[acp] + Malonyl-[acyl-carrier protein] <=> 3-Oxodecanoyl-[acp] + CO2 + Acyl-carrier protein (R04960, EC 2.3.1.179, 2.3.1.-). Catalysed by 3-oxoacyl-[acyl-carrier-protein] synthase II: JG540_04555; fatty acid synthase, bacteria type: JG540_05165.
(14) 3-Oxodecanoyl-[acp] => (3R)-3-Hydroxydecanoyl-[acyl-carrier protein]. (3R)-3-Hydroxydecanoyl-[acyl-carrier protein] + NADP+ <=> 3-Oxodecanoyl-[acp] + NADPH (R04534, EC 1.1.1.100, 2.3.1.-). Catalysed by 3-oxoacyl-[acyl-carrier protein] reductase: fabG; fatty acid synthase, bacteria type: JG540_05165.
(15) (3R)-3-Hydroxydecanoyl-[acyl-carrier protein] => trans-Dec-2-enoyl-[acp]. (3R)-3-Hydroxydecanoyl-[acyl-carrier protein] <=> trans-Dec-2-enoyl-[acp] + H2O (R04535, EC 2.3.1.-). Catalysed by fatty acid synthase, bacteria type: JG540_05165.
(16) trans-Dec-2-enoyl-[acp] => Decanoyl-[acp]. Decanoyl-[acp] + NAD+ <=> trans-Dec-2-enoyl-[acp] + NADH + H+ (R04961, EC 2.3.1.-). Catalysed by fatty acid synthase, bacteria type: JG540_05165.
(17) Decanoyl-[acp] + Malonyl-[acyl-carrier protein] => 3-Oxododecanoyl-[acp]. Decanoyl-[acp] + Malonyl-[acyl-carrier protein] <=> 3-Oxododecanoyl-[acp] + CO2 + Acyl-carrier protein (R04963, EC 2.3.1.179, 2.3.1.-). Catalysed by 3-oxoacyl-[acyl-carrier-protein] synthase II: JG540_04555; fatty acid synthase, bacteria type: JG540_05165.
(18) 3-Oxododecanoyl-[acp] => (3R)-3-Hydroxydodecanoyl-[acyl-carrier protein]. (3R)-3-Hydroxydodecanoyl-[acyl-carrier protein] + NADP+ <=> 3-Oxododecanoyl-[acp] + NADPH + H+ (R04964, EC 1.1.1.100, 2.3.1.-). Catalysed by 3-oxoacyl-[acyl-carrier protein] reductase: fabG; fatty acid synthase, bacteria type: JG540_05165.
(19) (3R)-3-Hydroxydodecanoyl-[acyl-carrier protein] => trans-Dodec-2-enoyl-[acp]. (3R)-3-Hydroxydodecanoyl-[acyl-carrier protein] <=> trans-Dodec-2-enoyl-[acp] + H2O (R04965, EC 2.3.1.-). Catalysed by fatty acid synthase, bacteria type: JG540_05165.
(20) trans-Dodec-2-enoyl-[acp] => Dodecanoyl-[acyl-carrier protein]. Dodecanoyl-[acyl-carrier protein] + NAD+ <=> trans-Dodec-2-enoyl-[acp] + NADH + H+ (R04724, EC 2.3.1.-). Catalysed by fatty acid synthase, bacteria type: JG540_05165.
(21) Dodecanoyl-[acyl-carrier protein] + Malonyl-[acyl-carrier protein] => 3-Oxotetradecanoyl-[acp]. Dodecanoyl-[acyl-carrier protein] + Malonyl-[acyl-carrier protein] <=> 3-Oxotetradecanoyl-[acp] + CO2 + Acyl-carrier protein (R04726, EC 2.3.1.179, 2.3.1.-). Catalysed by 3-oxoacyl-[acyl-carrier-protein] synthase II: JG540_04555; fatty acid synthase, bacteria type: JG540_05165.
(22) 3-Oxotetradecanoyl-[acp] => (3R)-3-Hydroxytetradecanoyl-[acyl-carrier protein]. (3R)-3-Hydroxytetradecanoyl-[acyl-carrier protein] + NADP+ <=> 3-Oxotetradecanoyl-[acp] + NADPH + H+ (R04566, EC 1.1.1.100, 2.3.1.-). Catalysed by 3-oxoacyl-[acyl-carrier protein] reductase: fabG; fatty acid synthase, bacteria type: JG540_05165.
(23) (3R)-3-Hydroxytetradecanoyl-[acyl-carrier protein] => trans-Tetradec-2-enoyl-[acp]. (3R)-3-Hydroxytetradecanoyl-[acyl-carrier protein] <=> trans-Tetradec-2-enoyl-[acp] + H2O (R04568, EC 2.3.1.-). Catalysed by fatty acid synthase, bacteria type: JG540_05165.
(24) trans-Tetradec-2-enoyl-[acp] => Tetradecanoyl-[acp]. Tetradecanoyl-[acp] + NAD+ <=> trans-Tetradec-2-enoyl-[acp] + NADH + H+ (R04966, EC 2.3.1.-). Catalysed by fatty acid synthase, bacteria type: JG540_05165.
(25) Tetradecanoyl-[acp] + Malonyl-[acyl-carrier protein] => 3-Oxohexadecanoyl-[acp]. Tetradecanoyl-[acp] + Malonyl-[acyl-carrier protein] <=> 3-Oxohexadecanoyl-[acp] + CO2 + Acyl-carrier protein (R04968, EC 2.3.1.179, 2.3.1.-). Catalysed by 3-oxoacyl-[acyl-carrier-protein] synthase II: JG540_04555; fatty acid synthase, bacteria type: JG540_05165.
(26) 3-Oxohexadecanoyl-[acp] => (3R)-3-Hydroxypalmitoyl-[acyl-carrier protein]. (3R)-3-Hydroxypalmitoyl-[acyl-carrier protein] + NADP+ <=> 3-Oxohexadecanoyl-[acp] + NADPH + H+ (R04543, EC 1.1.1.100, 2.3.1.-). Catalysed by 3-oxoacyl-[acyl-carrier protein] reductase: fabG; fatty acid synthase, bacteria type: JG540_05165.
(27) (3R)-3-Hydroxypalmitoyl-[acyl-carrier protein] => trans-Hexadec-2-enoyl-[acp]. (3R)-3-Hydroxypalmitoyl-[acyl-carrier protein] <=> trans-Hexadec-2-enoyl-[acp] + H2O (R04544, EC 2.3.1.-). Catalysed by fatty acid synthase, bacteria type: JG540_05165.
(28) trans-Hexadec-2-enoyl-[acp] => Hexadecanoyl-[acp]. Hexadecanoyl-[acp] + NAD+ <=> trans-Hexadec-2-enoyl-[acp] + NADH + H+ (R04969, EC 2.3.1.-). Catalysed by fatty acid synthase, bacteria type: JG540_05165.

Fatty acid biosynthesis, initiation (module M00082, partly present):
(1) Acetyl-CoA => Malonyl-CoA. ATP + Acetyl-CoA + HCO3- <=> ADP + Orthophosphate + Malonyl-CoA (R00742, EC 6.4.1.2). Catalysed by acetyl-CoA/propionyl-CoA/long-chain acyl-CoA carboxylase, biotin carboxylase, biotin carboxyl carrier protein: JG540_05155.
(2) Malonyl-CoA => Malonyl-[acyl-carrier protein]. Malonyl-CoA + Acyl-carrier protein <=> CoA + Malonyl-[acyl-carrier protein] (R01626, EC 2.3.1.39, 2.3.1.-). Catalysed by [acyl-carrier-protein] S-malonyltransferase: JG540_04565; fatty acid synthase, bacteria type: JG540_05165.
(3) From the substrate of step 1: Acetyl-CoA => Acetyl-[acyl-carrier protein]. Acetyl-CoA + Acyl-carrier protein <=> CoA + Acetyl-[acyl-carrier protein] (R01624, EC 2.3.1.-). Catalysed by fatty acid synthase, bacteria type: JG540_05165.
(4) Acetyl-[acyl-carrier protein] + Malonyl-[acyl-carrier protein] => Acetoacetyl-[acp]. Reaction R04355 (JG540_04555, JG540_05165), as in step 1 of module M00083.

Further reactions:
  Hexadecanoic acid => Palmitoyl-CoA. ATP + Hexadecanoic acid + CoA <=> AMP + Palmitoyl-CoA + Diphosphate (R01280, EC 6.2.1.3). Catalysed by long-chain-fatty-acid---CoA ligase: JG540_04035, JG540_07050, JG540_07055.
  Hexadecanoyl-[acp] => 3-Oxostearoyl-[acp]. Hexadecanoyl-[acp] + Malonyl-[acyl-carrier protein] <=> 3-Oxostearoyl-[acp] + Acyl-carrier protein + CO2 (R07762, EC 2.3.1.179, 2.3.1.-). Catalysed by 3-oxoacyl-[acyl-carrier-protein] synthase II: JG540_04555; fatty acid synthase, bacteria type: JG540_05165.
  3-Oxostearoyl-[acp] => (3R)-3-Hydroxyoctadecanoyl-[acyl-carrier protein]. 3-Oxostearoyl-[acp] + NADPH + H+ <=> (3R)-3-Hydroxyoctadecanoyl-[acyl-carrier protein] + NADP+ (R07763, EC 1.1.1.100, 2.3.1.-). Catalysed by 3-oxoacyl-[acyl-carrier protein] reductase: fabG; fatty acid synthase, bacteria type: JG540_05165.
  (3R)-3-Hydroxyoctadecanoyl-[acyl-carrier protein] => (2E)-Octadecenoyl-[acp]. (3R)-3-Hydroxyoctadecanoyl-[acyl-carrier protein] <=> (2E)-Octadecenoyl-[acp] + H2O (R07764, EC 2.3.1.-). Catalysed by fatty acid synthase, bacteria type: JG540_05165.
  (2E)-Octadecenoyl-[acp] => Octadecanoyl-[acyl-carrier protein]. (2E)-Octadecenoyl-[acp] + NADH + H+ <=> Octadecanoyl-[acyl-carrier protein] + NAD+ (R07765, EC 2.3.1.-). Catalysed by fatty acid synthase, bacteria type: JG540_05165.
  Hexadecanoyl-[acp] => Palmitoyl-CoA. Hexadecanoyl-[acp] + CoA <=> Palmitoyl-CoA + Acyl-carrier protein (R10700, EC 2.3.1.-). Catalysed by fatty acid synthase, bacteria type: JG540_05165.

Modules complete in this genome:
  beta-Oxidation, acyl-CoA synthesis (M00086)
  Fatty acid biosynthesis, elongation (M00083)
